One subsystem of Lactobacillus parabuchneri strain FAM23279 (Tjmoutinho/Lactobacillus), a genome-scale metabolic model of Lentilactobacillus parabuchneri: 3 reactions and 1 gene.
The model file names no subsystems; reactions are grouped by the subsystem or pathway that their identifiers have in BiGG, VMH, KEGG or MetaCyc, so a group may be only a fragment of its pathway.

- H2O + GTP → Formate + H+ + 7,8-Dihydroneopterin 3'-triphosphate in the cytosol. GTP 7,8-8,9-dihydrolase (EC 3.5.4.16), encoded by 152331_._31_._peg_._2165.
- 1-4-Dihydroxy-2-naphthoate + Farnesylfarnesylgeraniol → CO2 + PPi + 2-Demethylmenaquinol 8 in the cytosol. 1,4-dihydroxy-2-naphthoate octaprenyltransferase (EC 2.5.1.74), no gene assigned.
- S-Adenosyl-L-methionine + 2-Demethylmenaquinol 8 → S-Adenosyl-homocysteine + H+ + Menaquinol 8 in the cytosol. S-adenosylmethione:2-demthylmenaquinole methyltransferase (menaquinone 8) (EC 2.1.1.163), no gene assigned.

Subsystem: superpathway of chorismate metabolism